Reactions with no subsystem in Corynebacterium pseudotuberculosis (strain FRC41) (part 3 of 4)
Subsystem of Path2Models BMID000000140780, a genome-scale metabolic model of Corynebacterium pseudotuberculosis (strain FRC41). It holds 547 reactions and 281 genes.

- a quinone + (S)-malate ⇌ a quinol + oxaloacetate in the intracellular. MNXR37177_i (EC 1.1.5.4), encoded by MetaCyc_GH5Y_1334_MONOMER.
- oxaloacetate + phosphate ⇌ bicarbonate + phosphoenolpyruvate in the intracellular. MNXR6776_i (EC 4.1.1.31), encoded by MetaCyc_GH5Y_1140_MONOMER.
- H(+) + ADP + phosphate + malonyl-CoA ⇌ acetyl-CoA(4-) + ATP + bicarbonate in the intracellular. MNXR61852_i (EC 6.4.1.2), encoded by MetaCyc_GH5Y_506_MONOMER or MetaCyc_GH5Y_630_MONOMER.
- H(+) + a carboxylated-biotinylated [BCCP dimer] + ADP + phosphate ⇌ ATP + bicarbonate + a biotinylated [BCCP dimer] in the intracellular. MNXR20175_i (EC 6.3.4.14), encoded by MetaCyc_GH5Y_497_MONOMER.
- 2 H(+) + carbamoyl phosphate(2-) + 2 ADP + phosphate ⇌ NH4(+) + 2 ATP + bicarbonate in the intracellular. R07641 (EC 6.3.4.16, 6.3.5.5), encoded by MetaCyc_GH5Y_1164_MONOMER or MetaCyc_GH5Y_1165_MONOMER.
- H(+) + ADP + phosphate + (S)-methylmalonyl-CoA ⇌ ATP + bicarbonate + propanoyl-CoA in the intracellular. MNXR62080_i (EC 6.4.1.3), encoded by MetaCyc_GH5Y_507_MONOMER or MetaCyc_GH5Y_508_MONOMER or MetaCyc_GH5Y_2011_MONOMER.
- H(+) + (S)-methylmalonyl-CoA ⇌ CO(2) + propanoyl-CoA in the intracellular. MNXR62031_i (EC 4.1.1.41), encoded by MetaCyc_GH5Y_589_MONOMER.
- H(+) + (R)-methylmalonyl-CoA ⇌ CO(2) + propanoyl-CoA in the intracellular. MNXR63862_i (EC 4.1.1.41), encoded by MetaCyc_GH5Y_589_MONOMER.
- H(+) + NADH(2-) + propanoyl-CoA ⇌ CoA + NAD(+) + propanal in the intracellular. MNXR62675_i (EC 1.2.1.-), no gene assigned.
- H(+) + NADH(2-) + lipoamide ⇌ (R)-dihydrolipoamide + NAD(+) in the intracellular. Dihydrolipoamide:NAD+ oxidoreductase (EC 1.8.1.4), encoded by MetaCyc_GH5Y_251_MONOMER or MetaCyc_GH5Y_493_MONOMER.
- H(+) + NADH(2-) + a [lipoyl-carrier protein] N6-lipoyl-L-lysine ⇌ a [lipoyl-carrier protein] N6-dihydrolipoyl-L-lysine + NAD(+) in the intracellular. MNXR61473_i (EC 1.8.1.4), encoded by MetaCyc_GH5Y_251_MONOMER or MetaCyc_GH5Y_493_MONOMER.
- H(+) + NADH(2-) + a [2-oxoglutarate dehydrogenase E2 protein] N6-lipoyl-L-lysine ⇌ a [2-oxoglutarate dehydrogenase E2 protein] N6-dihydrolipoyl-L-lysine + NAD(+) in the intracellular. MNXR22917_i (EC 1.8.1.4), no gene assigned.
- NAD(+) ⇌ cyclic ADP-ribose: C15H20N5O13P2 + nicotinamide in the intracellular. RXN-13872, no gene assigned.
- cyclic ADP-ribose: C15H20N5O13P2 + H2O ⇌ ADP-D-ribose + H(+) in the intracellular. RXN-13873, no gene assigned.
- H(+) + NADH(2-) + 3-[(3aS,4S,5R,7aS)-5-hydroxy-7a-methyl-1-oxo-octahydro-1H-inden-4-yl]-3-oxopropanoyl-CoA ⇌ NAD(+) + 3-[(3aS,4S,5R,7aS)-5-hydroxy-7a-methyl-1-oxo-octahydro-1H-inden-4-yl]-3-hydroxypropanoyl-CoA in the intracellular. MNXR22345_i (EC 1.1.1.35), no gene assigned.
- H2O + (2E)-3-[(3aS,4S,5R,7aS)-5-hydroxy-7a-methyl-1-oxo-octahydro-1H-inden-4-yl]prop-2-enoyl-CoA ⇌ 3-[(3aS,4S,5R,7aS)-5-hydroxy-7a-methyl-1-oxo-octahydro-1H-inden-4-yl]-3-hydroxypropanoyl-CoA in the intracellular. MNXR22344_i (EC 4.2.1.-), no gene assigned.
- H(+) + NADH(2-) + acetyl-CoA(4-) + NADPH + malonyl-CoA ⇌ CoA + CO(2) + acyl-CoA + NADP(+) + NAD(+) in the intracellular. MNXR61944_i (EC 2.3.1.86), encoded by MetaCyc_GH5Y_1693_MONOMER.
- diphosphate(3-) + AMP + acyl-CoA ⇌ CoA + ATP + oleate in the intracellular. MNXR22988_i (EC 6.2.1.3), encoded by MetaCyc_GH5Y_2013_MONOMER.
- diphosphate(3-) + AMP + oleoyl-CoA(4-) ⇌ CoA + ATP + oleate in the intracellular. MNXR2010_i (EC 6.2.1.3), encoded by MetaCyc_GH5Y_2013_MONOMER.
- H2O + a dietary all-trans-retinyl ester ⇌ oleate + all-trans-retinol in the intracellular. MNXR62631_i (EC 3.1.1.3), encoded by MetaCyc_GH5Y_74_MONOMER.
- H(+) + acetyl-CoA(4-) + NADPH + malonyl-CoA ⇌ CoA + CO(2) + oleate + NADP(+) in the intracellular. MNXR61943_i (EC 2.3.1.85), encoded by MetaCyc_GH5Y_1693_MONOMER.
- CO(2) + 2 reduced ferredoxin + succinyl-CoA ⇌ CoA + 2 oxidized ferredoxin + 2-oxoglutarate in the intracellular. MNXR61480_i (EC 1.2.7.3), no gene assigned.
- H(+) + 2-oxoglutarate + an aminated amine donor ⇌ L-glutamate + a deaminated amine donor in the intracellular. MNXR62712_i (EC 2.6.1.-), no gene assigned.
- H(+) + an aminated amine donor + 3-[(1S)-cyclohex-3-en-1-yl)]-2-oxopropanoate ⇌ L-3-cyclohex-2'-enylalanine + a deaminated amine donor in the intracellular. MNXR62456_i (EC 2.6.1.-), no gene assigned.
- L-glutamate + N-acetylglutaminylglutamine amide ⇌ L-glutamine zwitterion + N-acetylglutaminylglutamine in the intracellular. MNXR63001_i, encoded by MetaCyc_GH5Y_1398_MONOMER.
- H(+) + CoA + H2O + N-acetylglutaminylglutamine ⇌ acetyl-CoA(4-) + 2 L-glutamine zwitterion in the intracellular. MNXR63000_i, no gene assigned.
- H(+) + CoA + mycothiol ⇌ acetyl-CoA(4-) + desacetylmycothiol in the intracellular. MNXR38024_i (EC 2.3.1.189), encoded by MetaCyc_GH5Y_1770_MONOMER.
- a biotinylated [BCCP dimer] + malonyl-CoA ⇌ a carboxylated-biotinylated [BCCP dimer] + acetyl-CoA(4-) in the intracellular. MNXR63875_i (EC 6.4.1.2), encoded by MetaCyc_GH5Y_506_MONOMER or MetaCyc_GH5Y_630_MONOMER.
- H2O + 3-[(3aS,4S,5R,7aS)-5-hydroxy-7a-methyl-1-oxo-octahydro-1H-inden-4-yl]-3-oxopropanoyl-CoA ⇌ H(+) + 3-[(3aS,4S,5R,7aS)-5-hydroxy-7a-methyl-1-oxo-octahydro-1H-indene-4-carboxylate + acetyl-CoA(4-) in the intracellular. MNXR22346_i (EC 3.1.2.-), no gene assigned.
- acetate + succinyl-CoA ⇌ acetyl-CoA(4-) + succinate(2-) in the intracellular. MNXR63622_i, encoded by MetaCyc_GH5Y_1762_MONOMER.
- ATP + an N10-formyl-tetrahydrofolate + L-glutamate ⇌ ADP + an N10-formyl-tetrahydrofolate + phosphate in the intracellular. MNXR37110_i (EC 6.3.2.17), encoded by MetaCyc_GH5Y_1639_MONOMER.
- ADP + an N10-formyl-tetrahydrofolate + phosphate ⇌ a tetrahydrofolate-glutamate + ATP + formate in the intracellular. MNXR22734_i (EC 6.3.4.3), encoded by MetaCyc_GH5Y_1077_MONOMER.
- H2O + formyl-L-methionyl peptide ⇌ H(+) + formate + methionyl peptide in the intracellular. Formyl-L-methionyl peptide amidohydrolase (EC 3.5.1.88), encoded by MetaCyc_GH5Y_1156_MONOMER or MetaCyc_GH5Y_1877_MONOMER.
- H2O + GTP ⇌ H(+) + formate + 7,8-dihydroneopterin 3'-triphosphate(4-) in the intracellular. GTP 7,8-8,9-dihydrolase (EC 3.5.4.16), encoded by MetaCyc_GH5Y_1848_MONOMER.
- H(+) + formate ⇌ CO(2) + H2 in the intracellular. R09094, no gene assigned.
- H(+) + 3-methyl-2-oxobutanoate ⇌ CO(2) + isobutyraldehyde in the intracellular. MNXR22886_i (EC 4.1.1.72), encoded by MetaCyc_GH5Y_916_MONOMER.
- H(+) + 2-oxoglutarate ⇌ CO(2) + 4-oxobutanoate in the intracellular. 2-Oxoglutarate carboxy-lyase (EC 4.1.1.71), encoded by MetaCyc_GH5Y_308_MONOMER.
- H(+) + a 2(R)-hydroperoxy fatty acid ⇌ CO(2) + H2O + fatty aldehyde in the intracellular. MNXR63219_i, no gene assigned.
- H(+) + 2-carboxyl-cerotoyl-CoA ⇌ hexacosanoyl-CoA + CO(2) in the intracellular. MNXR64061_i (EC 6.4.1.3), encoded by MetaCyc_GH5Y_507_MONOMER or MetaCyc_GH5Y_508_MONOMER or MetaCyc_GH5Y_2011_MONOMER.
- CO(2) + phosphoenolpyruvate + IDP ⇌ ITP(3-) + oxaloacetate in the intracellular. MNXR62608_i (EC 4.1.1.32), encoded by MetaCyc_GH5Y_2003_MONOMER.
- H(+) + N(2)-formyl-N(1)-(5-phospho-D-ribosyl)glycinamide(2-) + ADP + phosphate ⇌ ATP + formate + N(1)-(5-phospho-D-ribosyl)glycinamide(1-) in the intracellular. glycinamide ribonucleotide transformylase (EC 2.1.2.-), encoded by MetaCyc_GH5Y_1892_MONOMER.
- a tetrahydrofolate-glutamate + ATP + L-glutamate ⇌ a tetrahydrofolate-glutamate + ADP + phosphate in the intracellular. MNXR37108_i (EC 6.3.2.17), encoded by MetaCyc_GH5Y_1639_MONOMER.
- 5,10-methenyl-tetrahydropteroyl-[γ-Glu](n) + H2O ⇌ an N10-formyl-tetrahydrofolate in the intracellular. MNXR22733_i (EC 3.5.4.9), encoded by MetaCyc_GH5Y_465_MONOMER.
- a 5,10-methylene-tetrahydrofolate + ATP + L-glutamate ⇌ a 5,10-methylene-tetrahydrofolate + ADP + phosphate in the intracellular. MNXR37935_i (EC 6.3.2.17), encoded by MetaCyc_GH5Y_1639_MONOMER.
- H(+) + a cis-delta21-3-oxo-C40:1-[acp] + NADPH ⇌ a cis-delta21-3-hydroxyC40:1-[acp] + NADP(+) in the intracellular. MNXR64043_i (EC 1.1.1.100), no gene assigned.
- H(+) + a cis-delta19-3-oxo-C38:1-[acp] + NADPH ⇌ a cis-delta19-3-hydroxyC38:1-[acp] + NADP(+) in the intracellular. MNXR64012_i (EC 1.1.1.100), no gene assigned.
- H(+) + a cis-delta17-3-oxo-C36:1-[acp] + NADPH ⇌ a cis-delta17-3-hydroxyC36:1-[acp] + NADP(+) in the intracellular. MNXR64086_i (EC 1.1.1.100), no gene assigned.
- H(+) + a cis-delta15-3-oxo-C34:1-[acp] + NADPH ⇌ a cis-delta15-3-hydroxyC34:1-[acp] + NADP(+) in the intracellular. MNXR64051_i (EC 1.1.1.100), no gene assigned.
- H(+) + a cis-delta13-3-oxo-C32:1-[acp] + NADPH ⇌ a cis-delta13-3-hydroxyC32:1-[acp] + NADP(+) in the intracellular. MNXR64039_i (EC 1.1.1.100), no gene assigned.
- H(+) + a cis-delta11-3-oxo-C30:1-[acp] + NADPH ⇌ a cis-delta11-3-hydroxyC30:1-[acp] + NADP(+) in the intracellular. MNXR64021_i (EC 1.1.1.100), no gene assigned.
- H(+) + a cis-delta9-3-oxo-C28:1-[acp] + NADPH ⇌ a cis-delta9-3-hydroxyC28:1-[acp] + NADP(+) in the intracellular. MNXR64035_i (EC 1.1.1.100), no gene assigned.
- H(+) + NADPH + a 3-oxo-docosapentaenoyl [acp] ⇌ NADP(+) + 3R-hydroxy-docosapentaenoyl [acp] in the intracellular. MNXR62742_i (EC 1.1.1.100), encoded by MetaCyc_GH5Y_1693_MONOMER.
- H(+) + a cis-delta7-3-oxo-C26:1-[acp] + NADPH ⇌ a cis-delta7-3-hydroxyC26:1-[acp] + NADP(+) in the intracellular. MNXR64052_i (EC 1.1.1.100), no gene assigned.
- H(+) + NADPH + a trans hexadecenoyl-[acp] ⇌ a palmitoyl-[acp] + NADP(+) in the intracellular. MNXR23883_i (EC 1.3.1.39), no gene assigned.
- H(+) + a cis-delta5-3-oxo-C24:1-[acp] + NADPH ⇌ a cis-delta5-3-hydroxyC24:1-[acp] + NADP(+) in the intracellular. MNXR64080_i (EC 1.1.1.100), no gene assigned.
- NADPH + a 3-oxo-behenoyl-[acp] ⇌ NADP(+) + a (R)-3-hydroxybehenoyl-[acp] in the intracellular. MNXR24442_i (EC 1.1.1.100), no gene assigned.
- H2O + a trans-docos-2-enoyl-[acp] ⇌ a (R)-3-hydroxybehenoyl-[acp] in the intracellular. MNXR24505_i (EC 4.2.1.-), no gene assigned.
- H(+) + NADPH + an acetoacetyl-[acp] ⇌ NADP(+) + a (R)-3-hydroxybutanoyl-[acp] in the intracellular. MNXR23861_i (EC 1.1.1.100), encoded by MetaCyc_GH5Y_1693_MONOMER.
- H2O + a crotonyl-[acp] ⇌ a (R)-3-hydroxybutanoyl-[acp] in the intracellular. MNXR20006_i (EC 4.2.1.59), no gene assigned.
- H(+) + NADPH + a crotonyl-[acp] ⇌ NADP(+) + a butyryl-[acp] in the intracellular. MNXR23862_i (EC 1.3.1.39), encoded by MetaCyc_GH5Y_1693_MONOMER.
- H(+) + NADPH + a trans-Δ2-decenoyl-[acp] ⇌ NADP(+) + a decanoyl-[acp] in the intracellular. MNXR23872_i (EC 1.3.1.39), no gene assigned.
- H(+) + NADPH + a 3-oxoacyl-[acp] ⇌ NADP(+) + a (3R)-3-hydroxyacyl-[acyl-carrier protein] in the intracellular. MNXR19616_i (EC 1.1.1.100), encoded by MetaCyc_GH5Y_1693_MONOMER.
- H2O + a trans-2-enoyl-[acyl-carrier protein] ⇌ a (3R)-3-hydroxyacyl-[acyl-carrier protein] in the intracellular. MNXR19611_i (EC 4.2.1.59), encoded by MetaCyc_GH5Y_1693_MONOMER.
- H(+) + NADPH + a trans oct-2-enoyl-[acp] ⇌ NADP(+) + an octanoyl-[acp] in the intracellular. MNXR23869_i (EC 1.3.1.39), no gene assigned.
- N-acetylmuramoyl-L-alanyl-D-isoglutaminyl-N-(β-D-asparatyl)-L-lysyl-D-alanine-diphosphoundecaprenyl-N-acetylglucosamine + NH4(+) ⇌ N-acetylmuramoyl-L-alanyl-D-isoglutaminyl-N-(β-D-asparaginyl)-L-lysyl-D-alanine-diphosphoundecaprenyl-N-acetylglucosamine + H2O in the intracellular. MNXR21402_i, no gene assigned.
- H(+) + a peptidoglycan dimer (tetrapeptide) + Undecaprenyl diphosphate ⇌ 2 N-acetylmuramoyl-L-alanyl-D-isoglutaminyl-N-(β-D-asparaginyl)-L-lysyl-D-alanine-diphosphoundecaprenyl-N-acetylglucosamine in the intracellular. MNXR62355_i (EC 2.4.1.129), encoded by MetaCyc_GH5Y_1441_MONOMER.
- H(+) + N-acetylmuramoyl-L-alanyl-D-glutamyl-L-lysyl-D-alanine-diphosphoundecaprenyl-N-acetylglucosamine + NH4(+) ⇌ H(+) + N-acetylmuramoyl-L-alanyl-D-isoglutaminyl-L-lysyl-D-alanyl-diphosphoundecaprenyl-N-acetylglucosamine + H2O in the intracellular. MNXR21404_i, no gene assigned.
- H(+) + N-acetylmuramoyl-L-alanyl-D-isoglutaminyl-N-(β-D-asparatyl)-L-lysyl-D-alanine-diphosphoundecaprenyl-N-acetylglucosamine + ADP + phosphate ⇌ N-acetylmuramoyl-L-alanyl-D-isoglutaminyl-L-lysyl-D-alanyl-diphosphoundecaprenyl-N-acetylglucosamine + ATP + D-aspartate(1-) in the intracellular. MNXR21403_i (EC 6.3.1.12), no gene assigned.
- 4 H(+) + H2O + 4 porphobilinogen(1-) ⇌ 4 H(+) + 4 NH4(+) + hydroxymethylbilane in the intracellular. MNXR37222_i (EC 2.5.1.61), encoded by MetaCyc_GH5Y_283_MONOMER.
- H2O + uroporphyrinogen III(8-) ⇌ hydroxymethylbilane in the intracellular. MNXR32575_i (EC 4.2.1.75), encoded by MetaCyc_GH5Y_284_MONOMER.
- H(+) + NH4(+) ⇌ NH4(+) in the intracellular. MNXR24226_i, no gene assigned.
- 2 a biotinylated [BCCP monomer] ⇌ a biotinylated [BCCP dimer] in the intracellular. MNXR22800_i, no gene assigned.
- pyruvate + 3'-phospho-L-histidine ⇌ a [protein]-L-histidine + phosphoenolpyruvate in the intracellular. MNXR61613_i (EC 2.7.3.9), encoded by MetaCyc_GH5Y_1273_MONOMER.
- 3'-phospho-L-histidine + alpha-lactose ⇌ lactose 6-phosphate + a [protein]-L-histidine in the intracellular. MNXR62005_i (EC 2.7.1.69), encoded by MetaCyc_GH5Y_132_MONOMER or MetaCyc_GH5Y_133_MONOMER or MetaCyc_GH5Y_963_MONOMER or MetaCyc_GH5Y_1276_MONOMER or MetaCyc_GH5Y_1362_MONOMER.
- H2O + a [protein]-L-histidine + D-fructofuranose 1-phosphate(2-) ⇌ keto-D-fructose + 3'-phospho-L-histidine in the intracellular. MNXR61950_i (EC 2.7.1.69), encoded by MetaCyc_GH5Y_132_MONOMER or MetaCyc_GH5Y_133_MONOMER or MetaCyc_GH5Y_963_MONOMER or MetaCyc_GH5Y_1276_MONOMER or MetaCyc_GH5Y_1362_MONOMER.
- sucrose + 3'-phospho-L-histidine ⇌ a [protein]-L-histidine + sugar phosphate in the intracellular. MNXR61610_i (EC 2.7.1.69), encoded by MetaCyc_GH5Y_132_MONOMER or MetaCyc_GH5Y_133_MONOMER or MetaCyc_GH5Y_963_MONOMER or MetaCyc_GH5Y_1276_MONOMER or MetaCyc_GH5Y_1362_MONOMER.
- H(+) + a protein N-phospho-L-histidine + ADP ⇌ ATP + a [protein]-L-histidine in the intracellular. MNXR19579_i (EC 2.7.13.3), encoded by MetaCyc_GH5Y_338_MONOMER or MetaCyc_GH5Y_449_MONOMER or MetaCyc_GH5Y_1695_MONOMER or MetaCyc_GH5Y_2069_MONOMER or MetaCyc_GH5Y_2118_MONOMER.
- L-canavanine + fumarate(2-) ⇌ canavaninosuccinate in the intracellular. MNXR22505_i (EC 4.3.2.1), encoded by MetaCyc_GH5Y_989_MONOMER.
- H(+) + canavaninosuccinate + diphosphate(3-) + AMP ⇌ O-ureidohomoserine + ATP + L-aspartate(1-) in the intracellular. MNXR20784_i (EC 6.3.4.5), encoded by MetaCyc_GH5Y_988_MONOMER.
- an L-amino acid + L-aspartate(1-) ⇌ a dipetide with aspartate at N-terminal + H2O in the intracellular. MNXR36924_i (EC 3.4.13.21), encoded by MetaCyc_GH5Y_1063_MONOMER.
- (R)-methylmalonyl-CoA ⇌ succinyl-CoA in the intracellular. MNXR62033_i (EC 5.4.99.2), encoded by MetaCyc_GH5Y_1104_MONOMER.
- NADH(2-) + H2O ⇌ (6R)-6beta-hydroxy-1,4,5,6-tetrahydronicotinamide adenine dinucleotide in the intracellular. MNXR22349_i, no gene assigned.
- NADH(2-) + H2O ⇌ (6S)-6beta-hydroxy-1,4,5,6-tetrahydronicotinamide adenine dinucleotide in the intracellular. MNXR22348_i, no gene assigned.
- ATP + a glutamine synthase ⇌ diphosphate(3-) + adenylyl-glutamine synthase in the intracellular. MNXR20434_i (EC 2.7.7.42), encoded by MetaCyc_GH5Y_1526_MONOMER.
- H(+) + 2 phosphate ⇌ diphosphate(3-) + H2O in the intracellular. diphosphate phosphohydrolase (EC 3.6.1.1), encoded by MetaCyc_GH5Y_1853_MONOMER.
- H(+) + diphosphate(3-) + GTP ⇌ H(+) + guanosine 3'-diphosphate 5'-triphosphate + H2O in the intracellular. MNXR63945_i (EC 3.1.7.2), encoded by MetaCyc_GH5Y_1203_MONOMER.
- diphosphate(3-) + a uridylylated PII protein ⇌ a PII protein + UTP (3-) in the intracellular. MNXR24870_i (EC 2.7.7.59), encoded by MetaCyc_GH5Y_1369_MONOMER.
- H(+) + a 1,2-diacylglycerol-3-phosphate + CTP(3-) ⇌ diphosphate(3-) + a CDP-2,3,4-saturated-diacylglycerol in the intracellular. MNXR63932_i (EC 2.7.7.41), encoded by MetaCyc_GH5Y_1348_MONOMER.
- a biotinylated [BCCP monomer] + diphosphate(3-) + AMP ⇌ a [biotin-carboxyl-carrier protein monomer] + ATP + biotin in the intracellular. MNXR20176_i (EC 6.3.4.15), encoded by MetaCyc_GH5Y_510_MONOMER.
- Dimethylallyl diphosphate + polynucleotide ⇌ diphosphate(3-) + a tRNA containing N6-dimethylallyladenosine in the intracellular. MNXR63935_i (EC 2.5.1.75), encoded by MetaCyc_GH5Y_1285_MONOMER.
- 2 Geranylgeranyl diphosphate ⇌ 2 diphosphate(3-) + all-trans-phytoene in the intracellular. geranylgeranyl-diphosphate:geranylgeranyl-diphosphate geranylgeranyltransferase (EC 2.5.1.-, 2.5.1.99), encoded by MetaCyc_GH5Y_2141_MONOMER.
- 2 H(+) + 3-oxocholest-4-en-26-oate + CoA + ATP ⇌ diphosphate(3-) + AMP + 3-oxocholest-4-en-26-oyl-CoA in the intracellular. MNXR62670_i (EC 6.2.1.3), encoded by MetaCyc_GH5Y_2013_MONOMER.
- diphosphate(3-) + AMP + 3-[(3aS,4S,7aS)-7a-methyl-1,5-dioxo-octahydro-1H-inden-4-yl]propanoyl-CoA ⇌ CoA + ATP + 9,17-dioxo-1,2,3,4,10,19-hexanorandrostan-5-oate in the intracellular. MNXR22341_i (EC 6.2.1.3), encoded by MetaCyc_GH5Y_2013_MONOMER.
- pristanate + CoA + ATP ⇌ pristanoyl-CoA + diphosphate(3-) + AMP in the intracellular. RXN66-484, encoded by MetaCyc_GH5Y_2013_MONOMER.
- phytenate: C20H37O2 + ATP + CoA ⇌ phytenoyl-CoA: C41H68N7O17P3S + AMP + diphosphate(3-) in the intracellular. RXN66-480, encoded by MetaCyc_GH5Y_2013_MONOMER.
- diphosphate(3-) + (Z)-15-tetracosenoyl-CoA + AMP ⇌ CoA + ATP + nervonate in the intracellular. MNXR55353_i (EC 6.2.1.3), encoded by MetaCyc_GH5Y_2013_MONOMER.
- diphosphate(3-) + AMP + a 3-methyl-branched 2,3,4-saturated fatty acyl-CoA ⇌ CoA + ATP + a 3-methyl-branched 2,3,4-saturated fatty acid in the intracellular. MNXR64141_i (EC 6.2.1.-), encoded by MetaCyc_GH5Y_2013_MONOMER.
- diphosphate(3-) + AMP + linoleoyl-CoA(4-) ⇌ CoA + linoleate + ATP in the intracellular. MNXR2015_i (EC 6.2.1.3), encoded by MetaCyc_GH5Y_2013_MONOMER.
- a 2-methyl branched 2,3,4-saturated fatty acid: + CoA + ATP ⇌ a 2-methyl branched 2,3,4-saturated fatty acyl-CoA: + diphosphate(3-) + AMP in the intracellular. RXN66-483, encoded by MetaCyc_GH5Y_2013_MONOMER.
- caprate + CoA + ATP ⇌ diphosphate(3-) + AMP + decanoyl-CoA in the intracellular. MNXR1994_i (EC 6.2.1.3), encoded by MetaCyc_GH5Y_2013_MONOMER.
- diphosphate(3-) + AMP + eicosapentaenoyl-CoA ⇌ CoA + all-cis-5,8,11,14,17-icosapentaenoate + ATP in the intracellular. MNXR62726_i (EC 6.2.1.3), encoded by MetaCyc_GH5Y_2013_MONOMER.
- diphosphate(3-) + AMP + α-linolenoyl-CoA ⇌ CoA + ATP + alpha-linolenate in the intracellular. MNXR55347_i (EC 6.2.1.3), encoded by MetaCyc_GH5Y_2013_MONOMER.
- diphosphate(3-) + AMP + octanoyl-CoA(4-) ⇌ CoA + ATP + octanoate in the intracellular. MNXR2041_i (EC 6.2.1.2, 6.2.1.3), encoded by MetaCyc_GH5Y_2013_MONOMER.
- ATP + messenger RNA ⇌ diphosphate(3-) + messenger RNA in the intracellular. MNXR62071_i (EC 2.7.7.19), encoded by MetaCyc_GH5Y_2156_MONOMER.
- diphosphate(3-) + RNA ⇌ RNA + ribonucleoside triphosphate in the intracellular. MNXR14612_i (EC 2.7.7.48, 2.7.7.6), encoded by MetaCyc_GH5Y_336_MONOMER or MetaCyc_GH5Y_337_MONOMER or MetaCyc_GH5Y_408_MONOMER or MetaCyc_GH5Y_1160_MONOMER.
- RNA + ribonucleoside diphosphate ⇌ RNA + phosphate in the intracellular. MNXR17217_i (EC 2.7.7.56, 2.7.7.8), encoded by MetaCyc_GH5Y_1309_MONOMER or MetaCyc_GH5Y_1704_MONOMER.
- H(+) + ATP + ribonucleoside diphosphate ⇌ ribonucleoside triphosphate + ADP in the intracellular. ATP:nucleoside-diphosphate phosphotransferase (EC 2.7.4.6), encoded by MetaCyc_GH5Y_1636_MONOMER.
- thioredoxin + ribonucleoside triphosphate ⇌ thioredoxin disulfide + H2O + 2'-deoxyribonucleoside triphosphate in the intracellular. 2'-Deoxyribonucleoside triphosphate:oxydized-thioredoxin 2'-oxidoreductase (EC 1.17.4.2), encoded by MetaCyc_GH5Y_346_MONOMER.
- thioredoxin ⇌ thioredoxin disulfide + 2 e(-) in the intracellular. MNXR64198_i, no gene assigned.
- thioredoxin + a protein-L-methionine-(S)-S-oxide ⇌ thioredoxin disulfide + H2O + L-methionine zwitterion in the intracellular. MNXR63596_i (EC 1.8.4.11), encoded by MetaCyc_GH5Y_1234_MONOMER or MetaCyc_GH5Y_2055_MONOMER.
- thioredoxin + ribonucleoside diphosphate ⇌ thioredoxin disulfide + H2O + 2'-deoxyribonucleoside diphosphate in the intracellular. 2'-Deoxyribonucleoside diphosphate:oxidized-thioredoxin 2'-oxidoreductase (EC 1.17.4.1), encoded by MetaCyc_GH5Y_1716_MONOMER or MetaCyc_GH5Y_1718_MONOMER or MetaCyc_GH5Y_1781_MONOMER.
- diphosphate(3-) + AMP + a (R)-2-hydroxy straight chain 2,3,4-saturated fatty acyl CoA ⇌ CoA + ATP + a (R)-2-hydroxy straight chain 2,3,4-saturated fatty acid in the intracellular. MNXR64146_i (EC 6.2.1.-), no gene assigned.
- H2O + thiamine(1+) monophosphate(2-) ⇌ thiamine(1+) + phosphate in the intracellular. MNXR5047_i (EC 3.1.3.2), encoded by MetaCyc_GH5Y_383_MONOMER.
- L-proline + a peptide ⇌ a L-prolyl peptide + H2O in the intracellular. MNXR61747_i (EC 3.4.11.5), encoded by MetaCyc_GH5Y_717_MONOMER or MetaCyc_GH5Y_1604_MONOMER.
- H2O + a peptide ⇌ an L-amino acid + a peptide in the intracellular. MNXR61739_i (EC 3.4.11.1, 3.4.11.14, 3.4.11.16, 3.4.11.9, 3.4.16.5, 3.4.17.1, 3.4.17.18, 3.4.17.19), encoded by MetaCyc_GH5Y_1174_MONOMER or MetaCyc_GH5Y_1074_MONOMER or MetaCyc_GH5Y_1474_MONOMER.
- H2O + protein polypeptide chain ⇌ an L-amino acid + a peptide in the intracellular. MNXR61741_i (EC 3.4.11.-, 3.4.11.13, 3.4.11.22, 3.4.11.23), encoded by MetaCyc_GH5Y_1074_MONOMER.
- H2O + oligopeptide ⇌ a peptide + dipeptide in the intracellular. MNXR61756_i (EC 3.4.14.2, 3.4.14.4, 3.4.15.1, 3.4.15.4, 3.4.15.5), encoded by MetaCyc_GH5Y_1584_MONOMER.
- protein polypeptide chain ⇌ a peptide in the intracellular. MNXR61742_i (EC 3.4.11.15, 3.4.11.20, 3.4.11.21, 3.4.11.3, 3.4.11.6, 3.4.18.1, 3.4.21.-, 3.4.21.1, 3.4.21.10, 3.4.21.100, 3.4.21.102, 3.4.21.103, 3.4.21.106, 3.4.21.107, 3.4.21.108, 3.4.21.109, 3.4.21.112, 3.4.21.117, 3.4.21.118, 3.4.21.12, 3.4.21.19, 3.4.21.2, 3.4.21.20, 3.4.21.25, 3.4.21.26, 3.4.21.3, 3.4.21.34, 3.4.21.35, 3.4.21.36, 3.4.21.37, 3.4.21.39, 3.4.21.4, 3.4.21.48, 3.4.21.49, 3.4.21.50, 3.4.21.53, 3.4.21.57, 3.4.21.59, 3.4.21.61, 3.4.21.62, 3.4.21.63, 3.4.21.64, 3.4.21.65, 3.4.21.66, 3.4.21.67, 3.4.21.70, 3.4.21.71, 3.4.21.76, 3.4.21.78, 3.4.21.79, 3.4.21.80, 3.4.21.81, 3.4.21.82, 3.4.21.90, 3.4.21.91, 3.4.21.92, 3.4.21.93, 3.4.21.94, 3.4.21.96, 3.4.21.97, 3.4.21.99, 3.4.22.1, 3.4.22.10, 3.4.22.15, 3.4.22.16, 3.4.22.2, 3.4.22.25, 3.4.22.27, 3.4.22.3, 3.4.22.30, 3.4.22.31, 3.4.22.32, 3.4.22.33, 3.4.22.34, 3.4.22.35, 3.4.22.37, 3.4.22.38, 3.4.22.39, 3.4.22.41, 3.4.22.42, 3.4.22.43, 3.4.22.44, 3.4.22.46, 3.4.22.47, 3.4.22.48, 3.4.22.50, 3.4.22.51, 3.4.22.52, 3.4.22.6, 3.4.22.67, 3.4.22.7, 3.4.22.8, 3.4.23.1, 3.4.23.12, 3.4.23.16, 3.4.23.18, 3.4.23.19, 3.4.23.2, 3.4.23.20, 3.4.23.21, 3.4.23.22, 3.4.23.23, 3.4.23.24, 3.4.23.25, 3.4.23.26, 3.4.23.28, 3.4.23.29, 3.4.23.3, 3.4.23.30, 3.4.23.31, 3.4.23.32, 3.4.23.34, 3.4.23.40, 3.4.23.41, 3.4.23.42, 3.4.23.44, 3.4.23.47, 3.4.23.49, 3.4.23.5, 3.4.24.1, 3.4.24.11, 3.4.24.12, 3.4.24.15, 3.4.24.17, 3.4.24.18, 3.4.24.20, 3.4.24.21, 3.4.24.22, 3.4.24.23, 3.4.24.24, 3.4.24.25, 3.4.24.26, 3.4.24.27, 3.4.24.28, 3.4.24.29, 3.4.24.30, 3.4.24.31, 3.4.24.33, 3.4.24.34, 3.4.24.35, 3.4.24.36, 3.4.24.37, 3.4.24.38, 3.4.24.39, 3.4.24.40, 3.4.24.41, 3.4.24.42, 3.4.24.43, 3.4.24.44, 3.4.24.45, 3.4.24.46, 3.4.24.47, 3.4.24.48, 3.4.24.49, 3.4.24.50, 3.4.24.51, 3.4.24.52, 3.4.24.53, 3.4.24.54, 3.4.24.6, 3.4.24.60, 3.4.24.61, 3.4.24.62, 3.4.24.63, 3.4.24.65, 3.4.24.66, 3.4.24.67, 3.4.24.69, 3.4.24.72, 3.4.24.73, 3.4.24.74, 3.4.24.78, 3.4.24.81, 3.4.24.83, 3.4.24.85, 3.4.25.1, 5.3.4.1), encoded by MetaCyc_GH5Y_1646_MONOMER or MetaCyc_GH5Y_1933_MONOMER.
- H2O + a peptide with a leader sequence ⇌ a leader sequence + a peptide in the intracellular. MNXR61786_i (EC 3.4.21.89), encoded by MetaCyc_GH5Y_1359_MONOMER.
- H2O + a O-sialoglycoprotein ⇌ a peptide in the intracellular. MNXR61809_i (EC 3.4.24.57), encoded by MetaCyc_GH5Y_434_MONOMER.
- H2O + peptidoglycan ⇌ N-acetylmuramate + a peptide in the intracellular. MNXR61806_i (EC 3.4.24.32, 3.5.1.28), encoded by MetaCyc_GH5Y_2163_MONOMER.
- 2 Fe(2+) + 2 dioxygen ⇌ 2 Fe(3+) + 2 superoxide in the intracellular. MNXR22215_i, no gene assigned.
- H(+) + Fe(2+) + hydrogen peroxide ⇌ Fe(3+) + H2O + hydroxyl in the intracellular. MNXR62621_i, no gene assigned.
- H(+) + 8-oxo-dGTP ⇌ dGTP(3-) + hydroxyl in the intracellular. MNXR62372_i, no gene assigned.
- H(+) + 8-oxo-GTP ⇌ GTP + hydroxyl in the intracellular. MNXR62371_i, no gene assigned.
- 2 H(+) + 2 superoxide ⇌ hydrogen peroxide + dioxygen in the intracellular. superoxide:superoxide oxidoreductase (EC 1.15.1.1), encoded by MetaCyc_GH5Y_631_MONOMER or MetaCyc_GH5Y_2056_MONOMER.
- 2 H2O + 4 ferricytochrome c ⇌ 4 a reduced c-type cytochrome + dioxygen in the intracellular. MNXR61914_i (EC 1.9.3.1), encoded by MetaCyc_GH5Y_1464_MONOMER or MetaCyc_GH5Y_1465_MONOMER or MetaCyc_GH5Y_1466_MONOMER or MetaCyc_GH5Y_1715_MONOMER.
- a reduced c-type cytochrome + an oxidized cytochrome c554 ⇌ a reduced cytochrome c554 + ferricytochrome c in the intracellular. MNXR63084_i, no gene assigned.
- 3 H(+) + a reduced c-type cytochrome + nitric oxide ⇌ ferricytochrome c + hydroxylamine in the intracellular. MNXR63083_i (EC 1.7.2.-), no gene assigned.
- H2O + 2 ferricytochrome c + dinitrogen ⇌ 2 H(+) + 2 a reduced c-type cytochrome + dinitrogen oxide in the intracellular. MNXR62554_i (EC 1.7.2.4), no gene assigned.
- H2O + nitric oxide + ferricytochrome c ⇌ 2 H(+) + nitrite + a reduced c-type cytochrome in the intracellular. MNXR62051_i (EC 1.7.2.1), no gene assigned.
- H2O + 2 ferricytochrome c + hydroxylamine ⇌ 5 H(+) + nitrite + 2 a reduced c-type cytochrome in the intracellular. MNXR61976_i (EC 1.7.2.-), no gene assigned.
- H2O + 2 ferricytochrome c + dinitrogen oxide ⇌ 2 H(+) + 2 a reduced c-type cytochrome + 2 nitric oxide in the intracellular. MNXR62050_i (EC 1.7.2.5), encoded by MetaCyc_GH5Y_135_MONOMER.